A KEGG organism pathway
Organism: Caldicellulosiruptor kronotskyensis (Prokaryotes > Bacteria > other Bacillota > Caldicellulosiruptor)
Genes are placed on KEGG's reference pathway by orthology. The organism may not use every step.

Reaction sequence 1:
(1) D-Fructose 6-phosphate => D-Glucosamine 6-phosphate. L-Glutamine + D-Fructose 6-phosphate <=> L-Glutamate + D-Glucosamine 6-phosphate (R00768, EC 2.6.1.16). Catalysed by glutamine---fructose-6-phosphate transaminase (isomerizing): Calkro_0098, Calkro_0231.
(2) D-Glucosamine 6-phosphate => alpha-D-Glucosamine 1-phosphate. alpha-D-Glucosamine 1-phosphate <=> D-Glucosamine 6-phosphate (R02060, EC 5.4.2.10). Catalysed by phosphoglucosamine mutase: Calkro_0230.
(3) alpha-D-Glucosamine 1-phosphate => N-Acetyl-alpha-D-glucosamine 1-phosphate. Acetyl-CoA + alpha-D-Glucosamine 1-phosphate <=> CoA + N-Acetyl-alpha-D-glucosamine 1-phosphate (R05332, EC 2.3.1.157). Catalysed by bifunctional UDP-N-acetylglucosamine pyrophosphorylase / glucosamine-1-phosphate N-acetyltransferase: Calkro_1991.
(4) N-Acetyl-alpha-D-glucosamine 1-phosphate => UDP-N-acetyl-alpha-D-glucosamine. UTP + N-Acetyl-alpha-D-glucosamine 1-phosphate <=> Diphosphate + UDP-N-acetyl-alpha-D-glucosamine (R00416, EC 2.7.7.23). Catalysed by bifunctional UDP-N-acetylglucosamine pyrophosphorylase / glucosamine-1-phosphate N-acetyltransferase: Calkro_1991.
(5) UDP-N-acetyl-alpha-D-glucosamine => UDP-N-acetyl-3-(1-carboxyvinyl)-D-glucosamine. Phosphoenolpyruvate + UDP-N-acetyl-alpha-D-glucosamine <=> UDP-N-acetyl-3-(1-carboxyvinyl)-D-glucosamine + Orthophosphate (R00660, EC 2.5.1.7). Catalysed by UDP-N-acetylglucosamine 1-carboxyvinyltransferase: Calkro_1872, Calkro_1996, Calkro_2371.
(6) UDP-N-acetyl-3-(1-carboxyvinyl)-D-glucosamine => UDP-N-acetylmuramate. UDP-N-acetylmuramate + NAD+ <=> UDP-N-acetyl-3-(1-carboxyvinyl)-D-glucosamine + NADH + H+ (R03191, EC 1.3.1.98). Catalysed by UDP-N-acetylmuramate dehydrogenase: Calkro_2301. Alternatively: UDP-N-acetylmuramate + NADP+ <=> UDP-N-acetyl-3-(1-carboxyvinyl)-D-glucosamine + NADPH + H+ (R03192, EC 1.3.1.98). Catalysed by UDP-N-acetylmuramate dehydrogenase: Calkro_2301.

Reaction sequence 2:
(1) D-Fructose 6-phosphate <=> D-Mannose 6-phosphate. D-Mannose 6-phosphate <=> D-Fructose 6-phosphate (R00772, EC 5.3.1.8). Catalysed by glucose/mannose-6-phosphate isomerase: Calkro_2007.
(2) D-Mannose 6-phosphate <=> D-Mannose 1-phosphate (R01818, EC 5.4.2.8). Catalysed by mannose-1-phosphate guanylyltransferase / phosphomannomutase: Calkro_2345.
(3) D-Mannose 1-phosphate => GDP-mannose. GTP + D-Mannose 1-phosphate <=> Diphosphate + GDP-mannose (R00885, EC 2.7.7.13). Catalysed by mannose-1-phosphate guanylyltransferase: Calkro_1239, Calkro_2240; mannose-1-phosphate guanylyltransferase / phosphomannomutase: Calkro_2345.

Reaction sequence 3:
(1) alpha-D-Galactose => alpha-D-Galactose 1-phosphate. ATP + alpha-D-Galactose <=> ADP + alpha-D-Galactose 1-phosphate (R01092, EC 2.7.1.6). Catalysed by galactokinase: Calkro_1734.
(2) alpha-D-Galactose 1-phosphate => UDP-alpha-D-galactose. UDP-glucose + alpha-D-Galactose 1-phosphate <=> D-Glucose 1-phosphate + UDP-alpha-D-galactose (R00955, EC 2.7.7.12). Catalysed by UDPglucose--hexose-1-phosphate uridylyltransferase: Calkro_1735.

Reaction sequence 4:
(1) GDP-mannose => GDP-4-dehydro-6-deoxy-D-mannose. GDP-mannose <=> GDP-4-dehydro-6-deoxy-D-mannose + H2O (R00888, EC 4.2.1.47). Catalysed by GDPmannose 4,6-dehydratase: Calkro_0362.
(2) GDP-4-dehydro-6-deoxy-D-mannose => GDP-L-fucose. GDP-L-fucose + NADP+ <=> GDP-4-dehydro-6-deoxy-D-mannose + NADPH + H+ (R05692, EC 1.1.1.271). Catalysed by GDP-L-fucose synthase: Calkro_0363.

Reaction sequence 5:
(1) UDP-glucose <=> UDP-alpha-D-galactose (R00291, EC 5.1.3.2). Catalysed by UDP-glucose 4-epimerase: Calkro_1548, Calkro_1733.
(2) UDP-alpha-D-galactose <=> UDP-alpha-D-galactofuranose (R00505, EC 5.4.99.9). Catalysed by UDP-galactopyranose mutase: Calkro_0049.

Reaction sequence 6 (genes listed for only part of it):
(1) UDP-N-acetyl-alpha-D-glucosamine => UDP-N-acetyl-2-amino-2-deoxy-D-glucuronate. UDP-N-acetyl-alpha-D-glucosamine + 2 NAD+ + H2O <=> UDP-N-acetyl-2-amino-2-deoxy-D-glucuronate + 2 NADH + 2 H+ (R00421, EC 1.1.1.136). Catalysed by UDP-N-acetyl-D-glucosamine dehydrogenase: Calkro_0896, Calkro_1462.
(2) UDP-N-acetyl-2-amino-2-deoxy-D-glucuronate => UDP-2-acetamido-2-deoxy-alpha-D-ribo-hex-3-uluronate. UDP-N-acetyl-2-amino-2-deoxy-D-glucuronate + NAD+ <=> UDP-2-acetamido-2-deoxy-alpha-D-ribo-hex-3-uluronate + NADH + H+ (R10140, EC 1.1.1.335). Catalysed by UDP-N-acetyl-2-amino-2-deoxyglucuronate dehydrogenase: Calkro_0219, Calkro_1461.
(3) UDP-2-acetamido-2-deoxy-alpha-D-ribo-hex-3-uluronate => UDP-2-acetamido-3-amino-2,3-dideoxy-alpha-D-glucuronate. Reaction R10141. No gene is listed for this step.
(4) UDP-2-acetamido-3-amino-2,3-dideoxy-alpha-D-glucuronate => UDP-2,3-diacetamido-2,3-dideoxy-alpha-D-glucuronate. Acetyl-CoA + UDP-2-acetamido-3-amino-2,3-dideoxy-alpha-D-glucuronate <=> CoA + UDP-2,3-diacetamido-2,3-dideoxy-alpha-D-glucuronate (R10100, EC 2.3.1.201). Catalysed by UDP-2-acetamido-3-amino-2,3-dideoxy-glucuronate N-acetyltransferase: Calkro_1460.
(5) UDP-2,3-diacetamido-2,3-dideoxy-alpha-D-glucuronate => UDP-2,3-diacetamido-2,3-dideoxy-alpha-D-mannuronate. Reaction R09600. No gene is listed for this step.

Reaction sequence 7 (genes listed for only part of it):
(1) alpha-D-Glucose => alpha-D-Glucose 6-phosphate. ATP + alpha-D-Glucose <=> ADP + alpha-D-Glucose 6-phosphate (R01786, EC 2.7.1.2). Catalysed by glucokinase: Calkro_2082.
(2) alpha-D-Glucose 6-phosphate => D-Glucose 1-phosphate. Reaction R00959. No gene is listed for this step.
(3) D-Glucose 1-phosphate => UDP-glucose. UTP + D-Glucose 1-phosphate <=> Diphosphate + UDP-glucose (R00289, EC 2.7.7.9). Catalysed by UTP--glucose-1-phosphate uridylyltransferase: Calkro_1545.

Reaction sequence 8 (genes listed for only part of it):
(1) D-Glucose 1-phosphate => CDP-glucose. CTP + D-Glucose 1-phosphate <=> Diphosphate + CDP-glucose (R00956, EC 2.7.7.33). Catalysed by glucose-1-phosphate cytidylyltransferase: Calkro_1059.
(2) CDP-glucose => CDP-4-dehydro-6-deoxy-D-glucose. CDP-glucose <=> CDP-4-dehydro-6-deoxy-D-glucose + H2O (R02426, EC 4.2.1.45). Catalysed by CDP-glucose 4,6-dehydratase: Calkro_1060.
(3) CDP-4-dehydro-6-deoxy-D-glucose => CDP-4-dehydro-3,6-dideoxy-D-glucose. Reaction R03391 or R03392. No gene is listed for this step.
(4) CDP-4-dehydro-3,6-dideoxy-D-glucose => CDP-abequose. Reaction R08711. No gene is listed for this step.

Further reactions:
  dTDP-4-oxo-6-deoxy-D-glucose <=> dTDP-4-dehydro-beta-L-rhamnose (R06514, EC 5.1.3.13). Catalysed by dTDP-4-dehydrorhamnose 3,5-epimerase: Calkro_1062.
  UDP-N-acetyl-alpha-D-glucosamine <=> UDP-N-acetyl-D-mannosamine (R00420, EC 5.1.3.14). Catalysed by UDP-N-acetylglucosamine 2-epimerase (non-hydrolysing): Calkro_0746.
  D-Glucose 1-phosphate => ADP-glucose. ATP + D-Glucose 1-phosphate <=> Diphosphate + ADP-glucose (R00948, EC 2.7.7.27). Catalysed by glucose-1-phosphate adenylyltransferase: Calkro_2077, Calkro_2078.
  alpha-D-Glucose 6-phosphate <=> D-Fructose 6-phosphate (R13199, EC 5.3.1.9). Catalysed by glucose/mannose-6-phosphate isomerase: Calkro_2007.
  UDP-L-arabinose <=> UDP-L-arabinofuranose (R09009, EC 5.4.99.9). Catalysed by UDP-galactopyranose mutase: Calkro_0049.
  D-Fructose => D-Fructose 6-phosphate. ATP + D-Fructose <=> ADP + D-Fructose 6-phosphate (R00760, EC 2.7.1.4). Catalysed by fructokinase: Calkro_0514.

Name of this pathway: Biosynthesis of nucleotide sugars - Caldicellulosiruptor kronotskyensis
KEGG pathway ckn01250
Class: Pathway map

Modules complete in this genome:
  UDP-Gal biosynthesis, Gal => UDP-Gal (M00554)
  UDP-GlcNAc biosynthesis, prokaryotes, Fru-6P => UDP-GlcNAc (M00909)
  UDP-MurNAc biosynthesis, Fru-6P => UDP-MurNAc (M00995)
  GDP-L-Fuc biosynthesis, GDP-Man => GDP-L-Fuc (M01016)
  UDP-Galf biosynthesis, UDP-Glc => UDP-Galf (M01004)
  GDP-Man biosynthesis, Fru-6P => GDP-Man (M01000)
